A KEGG organism pathway
Organism: Mesorhizobium sp. AaZ16 (Prokaryotes > Bacteria > Alphaproteobacteria > Mesorhizobium)
Genes are placed on KEGG's reference pathway by orthology. The organism may not use every step.

Reactions:
Palmitoyl-CoA => Hexadecanoic acid. Palmitoyl-CoA + H2O <=> CoA + Hexadecanoic acid (R01274, EC 3.1.2.2, 3.1.2.20, 3.1.2.-). Catalysed by acyl-CoA thioesterase I: ACG873_23920; acyl-CoA thioesterase II: ACG873_23465; acyl-CoA thioesterase: ACG873_18090.

Name of this pathway: Biosynthesis of unsaturated fatty acids - Mesorhizobium sp. AaZ16
KEGG pathway meaa01040
Class: Metabolism > Lipid metabolism
